# Metabolic pathways - Bifidobacterium pseudolongum (part 3 of 4)
KEGG pathway bpsp01100
Organism: Bifidobacterium pseudolongum (Prokaryotes > Bacteria > Actinomycetota > Bifidobacterium)
Derived from the reference map by orthology, which does not show that the pathway is active here.

Further reactions:
  6-(Hydroxymethyl)-7,8-dihydropterin <=> 6-Hydroxymethyl-7,8-dihydropterin diphosphate. ATP + 6-(Hydroxymethyl)-7,8-dihydropterin <=> AMP + 6-Hydroxymethyl-7,8-dihydropterin diphosphate (R03503, EC 2.7.6.3). Catalysed by dihydroneopterin aldolase / 2-amino-4-hydroxy-6-hydroxymethyldihydropteridine diphosphokinase: AH67_02775.
  Dihydropteroate <=> Dihydrofolate. ATP + Dihydropteroate + L-Glutamate <=> ADP + Orthophosphate + Dihydrofolate (R02237, EC 6.3.2.12, 6.3.2.17). Catalysed by dihydrofolate synthase / folylpolyglutamate synthase: AH67_06395.
  Dihydrofolate <=> Tetrahydrofolate. Tetrahydrofolate + NAD+ <=> Dihydrofolate + NADH + H+ (R00936, EC 1.5.1.3). Catalysed by dihydrofolate reductase: AH67_02530.
  Dihydrofolate <=> Tetrahydrofolate. Tetrahydrofolate + NADP+ <=> Dihydrofolate + NADPH + H+ (R00939, EC 1.5.1.3). Catalysed by dihydrofolate reductase: AH67_02530.
  5'-Methylthioadenosine <=> 5-Methylthio-D-ribose. 5'-Methylthioadenosine + H2O <=> Adenine + 5-Methylthio-D-ribose (R01401, EC 3.2.2.9). Catalysed by adenosylhomocysteine nucleosidase: AH67_01835.
  5'-Methylthioadenosine <=> S-Methyl-5-thio-D-ribose 1-phosphate. 5'-Methylthioadenosine + Orthophosphate <=> Adenine + S-Methyl-5-thio-D-ribose 1-phosphate (R01402, EC 2.4.2.28). Catalysed by purine-nucleoside/S-methyl-5'-thioadenosine phosphorylase / adenosine deaminase: AH67_01795.
  Dolichyl phosphate D-mannose + [Protein]-L-serine <=> (Man)1 (Ser/Thr)1. Dolichyl phosphate D-mannose + [Protein]-L-serine <=> Dolichyl phosphate + G13027 (R07620, EC 2.4.1.109). Catalysed by dolichyl-phosphate-mannose-protein mannosyltransferase: AH67_08225.
  D-Glycerate <=> 2-Phospho-D-glycerate. D-Glycerate + ATP <=> 2-Phospho-D-glycerate + ADP (R08572, EC 2.7.1.165). Catalysed by glycerate 2-kinase: AH67_06280.
  L-Glutamate <=> L-Glutamyl-tRNA(Glu). tRNA(Glu) + L-Glutamate + ATP <=> L-Glutamyl-tRNA(Glu) + Diphosphate + AMP (R05578, EC 6.1.1.17). Catalysed by glutamyl-tRNA synthetase: AH67_01210.
  Uroporphyrinogen III <=> Coproporphyrinogen III. Uroporphyrinogen III <=> Coproporphyrinogen III + 4 CO2 (R03197, EC 4.1.1.37). Catalysed by uroporphyrinogen decarboxylase: AH67_02440.
  2-Phosphoglycolate <=> Glycolate. 2-Phosphoglycolate + H2O <=> Glycolate + Orthophosphate (R01334, EC 3.1.3.18). Catalysed by phosphoglycolate phosphatase: AH67_04340.
  Glycine <=> Ammonia. Glycine + Tetrahydrofolate + NAD+ <=> 5,10-Methylenetetrahydrofolate + Ammonia + CO2 + NADH + H+ (R01221, EC 1.4.1.27). Catalysed by dihydrolipoyl dehydrogenase: AH67_03835; glycine cleavage system H protein: AH67_07395.
  Guanosine <=> alpha-D-Ribose 1-phosphate. Guanosine + Orthophosphate <=> Guanine + alpha-D-Ribose 1-phosphate (R02147, EC 2.4.2.1). Catalysed by purine-nucleoside/S-methyl-5'-thioadenosine phosphorylase / adenosine deaminase: AH67_01795.
  Riboflavin <=> FMN. ATP + Riboflavin <=> ADP + FMN (R00549, EC 2.7.1.26). Catalysed by riboflavin kinase / FMN adenylyltransferase: AH67_02285.
  FMN <=> FAD. ATP + FMN <=> Diphosphate + FAD (R00161, EC 2.7.7.2). Catalysed by riboflavin kinase / FMN adenylyltransferase: AH67_02285.
  4-Amino-5-hydroxymethyl-2-methylpyrimidine diphosphate + 2-(2-Carboxy-4-methylthiazol-5-yl)ethyl phosphate <=> Thiamin monophosphate. 4-Amino-5-hydroxymethyl-2-methylpyrimidine diphosphate + 2-(2-Carboxy-4-methylthiazol-5-yl)ethyl phosphate <=> Thiamin monophosphate + Diphosphate + CO2 (R10712, EC 2.5.1.3). Catalysed by hydroxymethylpyrimidine kinase / phosphomethylpyrimidine kinase / thiamine-phosphate diphosphorylase: AH67_06675.
  1,4-Dihydroxy-2-naphthoate + all-trans-Polyprenyl diphosphate <=> Demethylmenaquinol. all-trans-Polyprenyl diphosphate + 1,4-Dihydroxy-2-naphthoate <=> Demethylmenaquinol + Diphosphate + CO2 (R10757, EC 2.5.1.74). Catalysed by 1,4-dihydroxy-2-naphthoate polyprenyltransferase: AH67_02460.
  UDP-glucose <=> UDP-glucuronate. UDP-glucose + H2O + 2 NAD+ <=> UDP-glucuronate + 2 NADH + 2 H+ (R00286, EC 1.1.1.22). Catalysed by UDPglucose 6-dehydrogenase: AH67_07490.
  D-Xylulose <=> D-Xylulose 5-phosphate. ATP + D-Xylulose <=> ADP + D-Xylulose 5-phosphate (R01639, EC 2.7.1.17). Catalysed by xylulokinase: AH67_02865.
  Nicotinate D-ribonucleotide <=> Deamino-NAD+. ATP + Nicotinate D-ribonucleotide <=> Diphosphate + Deamino-NAD+ (R03005, EC 2.7.7.18). Catalysed by nicotinate-nucleotide adenylyltransferase: AH67_04040.
  Deamino-NAD+ <=> NAD+. ATP + Deamino-NAD+ + L-Glutamine + H2O <=> AMP + Diphosphate + NAD+ + L-Glutamate (R00257, EC 6.3.5.1). Catalysed by NAD+ synthase (glutamine-hydrolysing): AH67_05915.
  (Z)-But-2-ene-1,2,3-tricarboxylate <=> (2S,3R)-3-Hydroxybutane-1,2,3-tricarboxylate. (2S,3R)-3-Hydroxybutane-1,2,3-tricarboxylate <=> (Z)-But-2-ene-1,2,3-tricarboxylate + H2O (R04425, EC 4.2.1.99). Catalysed by aconitate hydratase A / 2-methylisocitrate dehydratase: acnA.
  L-Leucine <=> 4-Methyl-2-oxopentanoate. L-Leucine + 2-Oxoglutarate <=> 4-Methyl-2-oxopentanoate + L-Glutamate (R01090, EC 2.6.1.42). Catalysed by branched-chain amino acid aminotransferase: AH67_04835.
  Oxaloacetate <=> L-Aspartate. L-Aspartate + 2-Oxoglutarate <=> Oxaloacetate + L-Glutamate (R00355, EC 2.6.1.1). Catalysed by aspartate aminotransferase: AH67_01640; aspartate aminotransferase: AH67_01305.
  Pyruvate <=> L-Alanine. L-Alanine + 2-Oxoglutarate <=> Pyruvate + L-Glutamate (R00258, EC 2.6.1.2). Catalysed by alanine-synthesizing transaminase: AH67_03785, AH67_04605.
  Indoleglycerol phosphate <=> Indole. Indoleglycerol phosphate <=> Indole + D-Glyceraldehyde 3-phosphate (R02340, EC 4.2.1.20). Catalysed by tryptophan synthase alpha chain: AH67_04280; tryptophan synthase beta chain: AH67_04275.
  2-Dehydropantoate <=> (R)-Pantoate. (R)-Pantoate + NADP+ <=> 2-Dehydropantoate + NADPH + H+ (R02472, EC 1.1.1.169). Catalysed by 2-dehydropantoate 2-reductase: AH67_06855.
  5,10-Methylenetetrahydrofolate <=> 5-Methyltetrahydrofolate. 5-Methyltetrahydrofolate + NAD+ <=> 5,10-Methylenetetrahydrofolate + NADH + H+ (R07168, EC 1.5.1.54). Catalysed by methylenetetrahydrofolate reductase (NADH): AH67_04770.
  2-Oxo-3-hydroxy-4-phosphobutanoate <=> O-Phospho-4-hydroxy-L-threonine. O-Phospho-4-hydroxy-L-threonine + 2-Oxoglutarate <=> 2-Oxo-3-hydroxy-4-phosphobutanoate + L-Glutamate (R05085, EC 2.6.1.52). Catalysed by phosphoserine aminotransferase: AH67_02500.
  Adenosine <=> Inosine. Adenosine + H2O <=> Inosine + Ammonia (R01560, EC 3.5.4.4). Catalysed by purine-nucleoside/S-methyl-5'-thioadenosine phosphorylase / adenosine deaminase: AH67_01795.
  Inosine <=> Hypoxanthine. Inosine + Orthophosphate <=> Hypoxanthine + alpha-D-Ribose 1-phosphate (R01863, EC 2.4.2.1). Catalysed by purine-nucleoside/S-methyl-5'-thioadenosine phosphorylase / adenosine deaminase: AH67_01795.
  Thiamine <=> Thiamin diphosphate. ATP + Thiamine <=> AMP + Thiamin diphosphate (R00619, EC 2.7.6.2). Catalysed by thiamine pyrophosphokinase: AH67_06345.
  Amylose <=> Starch (R02110, EC 2.4.1.18). Catalysed by 1,4-alpha-glucan branching enzyme: AH67_05515.
  Starch <=> Maltodextrin. Starch + n H2O <=> (n+1) Maltodextrin (R11261, EC 3.2.1.68). Catalysed by isoamylase: AH67_02045, AH67_05415.
  L-Threonine <=> 2-Oxobutanoate. L-Threonine <=> 2-Oxobutanoate + Ammonia (R00996, EC 4.3.1.19). Catalysed by threonine dehydratase: AH67_08490.
  L-Serine <=> O-Acetyl-L-serine. L-Serine + Acetyl-CoA <=> O-Acetyl-L-serine + CoA (R00586, EC 2.3.1.30). Catalysed by serine O-acetyltransferase: AH67_07540.
  Ammonia <=> L-Glutamine. ATP + L-Glutamate + Ammonia <=> ADP + Orthophosphate + L-Glutamine (R00253, EC 6.3.1.2). Catalysed by glutamine synthetase: AH67_03825, AH67_06580.
  Very-long-chain acyl-CoA <=> Very-long-chain alpha-carboxyacyl-CoA. ATP + Very-long-chain acyl-CoA + HCO3- <=> ADP + Orthophosphate + Very-long-chain alpha-carboxyacyl-CoA (R13256, EC 6.4.1.-). Catalysed by acetyl-CoA/propionyl-CoA/long-chain acyl-CoA carboxylase, biotin carboxylase, biotin carboxyl carrier protein: AH67_01690.
  Chorismate <=> Anthranilate. Chorismate + Ammonia <=> Anthranilate + Pyruvate + H2O (R00985, EC 4.1.3.27). Catalysed by anthranilate synthase component I: AH67_04260.
  Chorismate <=> Anthranilate. Chorismate + L-Glutamine <=> Anthranilate + Pyruvate + L-Glutamate (R00986, EC 4.1.3.27). Catalysed by anthranilate synthase component I: AH67_04260.
  Anthranilate <=> N-(5-Phospho-D-ribosyl)anthranilate. N-(5-Phospho-D-ribosyl)anthranilate + Diphosphate <=> Anthranilate + 5-Phospho-alpha-D-ribose 1-diphosphate (R01073, EC 2.4.2.18). Catalysed by anthranilate phosphoribosyltransferase: AH67_06045.
  N-(5-Phospho-D-ribosyl)anthranilate <=> 1-(2-Carboxyphenylamino)-1-deoxy-D-ribulose 5-phosphate (R03509, EC 5.3.1.24). Catalysed by phosphoribosyl isomerase A: AH67_06590.
  Indoleglycerol phosphate <=> L-Tryptophan. L-Serine + Indoleglycerol phosphate <=> L-Tryptophan + D-Glyceraldehyde 3-phosphate + H2O (R02722, EC 4.2.1.20). Catalysed by tryptophan synthase alpha chain: AH67_04280; tryptophan synthase beta chain: AH67_04275.
  O-Phospho-L-homoserine <=> L-Threonine. O-Phospho-L-homoserine + H2O <=> L-Threonine + Orthophosphate (R01466, EC 4.2.3.1). Catalysed by threonine synthase: AH67_04025.
  Pantothenate <=> D-4'-Phosphopantothenate. ATP + Pantothenate <=> ADP + D-4'-Phosphopantothenate (R03018, EC 2.7.1.33). Catalysed by type III pantothenate kinase: AH67_03155.
  Dephospho-CoA <=> CoA. ATP + Dephospho-CoA <=> ADP + CoA (R00130, EC 2.7.1.24). Catalysed by dephospho-CoA kinase: AH67_05475.
  L-Ribulose 5-phosphate <=> D-Xylulose 5-phosphate (R05850, EC 5.1.3.4). Catalysed by L-ribulose-5-phosphate 4-epimerase: AH67_00310.
  L-Serine <=> Pyruvate. L-Serine <=> Pyruvate + Ammonia (R00220, EC 4.3.1.17, 4.3.1.19). Catalysed by L-serine dehydratase: AH67_05595; threonine dehydratase: AH67_08490.
  L-Glutamate + L-Cysteine <=> gamma-L-Glutamyl-L-cysteine. ATP + L-Glutamate + L-Cysteine <=> ADP + Orthophosphate + gamma-L-Glutamyl-L-cysteine (R00894, EC 6.3.2.2). Catalysed by glutamate---cysteine ligase: AH67_07105.
  L-Serine + L-Homocysteine <=> L-Cystathionine. L-Serine + L-Homocysteine <=> L-Cystathionine + H2O (R01290, EC 4.2.1.22). Catalysed by cystathionine beta-synthase: AH67_03185.
  1D-myo-Inositol 3-phosphate <=> myo-Inositol. 1D-myo-Inositol 3-phosphate + H2O <=> myo-Inositol + Orthophosphate (R01187, EC 3.1.3.25). Catalysed by myo-inositol-1(or 4)-monophosphatase: AH67_03530.
  Dihydrolipoylprotein <=> Lipoylprotein. Dihydrolipoylprotein + NAD+ <=> Lipoylprotein + NADH + H+ (R03815, EC 1.8.1.4). Catalysed by dihydrolipoyl dehydrogenase: AH67_03835.
  1-Acyl-sn-glycerol 3-phosphate <=> Phosphatidate. Phosphatidate + CoA <=> 1-Acyl-sn-glycerol 3-phosphate + Acyl-CoA (R02241, EC 2.3.1.51). Catalysed by 1-acyl-sn-glycerol-3-phosphate acyltransferase: AH67_06035.
  (S)-1-Pyrroline-5-carboxylate <=> L-Proline. L-Proline + NAD+ <=> (S)-1-Pyrroline-5-carboxylate + NADH + H+ (R01248, EC 1.5.1.2). Catalysed by pyrroline-5-carboxylate reductase: AH67_05765.
  Phosphatidate <=> CDP-diacylglycerol. CTP + Phosphatidate <=> Diphosphate + CDP-diacylglycerol (R01799, EC 2.7.7.41). Catalysed by phosphatidate cytidylyltransferase: AH67_04220.
  L-Arogenate <=> L-Phenylalanine. L-Arogenate <=> L-Phenylalanine + H2O + CO2 (R00691, EC 4.2.1.51). Catalysed by chorismate mutase / prephenate dehydratase: AH67_06295.
  UDP-alpha-D-galactose <=> UDP-alpha-D-galactofuranose (R00505, EC 5.4.99.9). Catalysed by UDP-galactopyranose mutase: AH67_08075.
  Hexadecanoic acid <=> Palmitoyl-CoA. ATP + Hexadecanoic acid + CoA <=> AMP + Palmitoyl-CoA + Diphosphate (R01280, EC 6.2.1.3). Catalysed by long-chain-fatty-acid---CoA ligase: AH67_03725, AH67_04190, AH67_04865, AH67_07550.
  D-Ribose 5-phosphate <=> 5-Phospho-alpha-D-ribose 1-diphosphate. ATP + D-Ribose 5-phosphate <=> AMP + 5-Phospho-alpha-D-ribose 1-diphosphate (R01049, EC 2.7.6.1). Catalysed by ribose-phosphate pyrophosphokinase: AH67_04045, AH67_08050.
  D-Ribose 5-phosphate + D-Glyceraldehyde 3-phosphate + L-Glutamine <=> Pyridoxal phosphate. D-Ribose 5-phosphate + D-Glyceraldehyde 3-phosphate + L-Glutamine <=> Pyridoxal phosphate + L-Glutamate + 3 H2O + Orthophosphate (R10089, EC 4.3.3.6). Catalysed by pyridoxal 5'-phosphate synthase pdxS subunit: AH67_07530; pyridoxal 5'-phosphate synthase pdxT subunit: AH67_07535.
  2-Oxoadipate <=> Glutaryl-CoA. 2-Oxoadipate + CoA + NAD+ <=> Glutaryl-CoA + CO2 + NADH + H+ (R01933, EC 1.2.1.-). Catalysed by dihydrolipoyl dehydrogenase: AH67_03835.
  Malonyl-[acyl-carrier protein] + Hexadecanoyl-[acp] <=> 3-Oxostearoyl-[acp]. Hexadecanoyl-[acp] + Malonyl-[acyl-carrier protein] <=> 3-Oxostearoyl-[acp] + Acyl-carrier protein + CO2 (R07762, EC 2.3.1.-). Catalysed by fatty acid synthase, bacteria type: AH67_01700.
  3-Oxostearoyl-[acp] <=> (3R)-3-Hydroxyoctadecanoyl-[acyl-carrier protein]. 3-Oxostearoyl-[acp] + NADPH + H+ <=> (3R)-3-Hydroxyoctadecanoyl-[acyl-carrier protein] + NADP+ (R07763, EC 2.3.1.-). Catalysed by fatty acid synthase, bacteria type: AH67_01700.
  (3R)-3-Hydroxyoctadecanoyl-[acyl-carrier protein] <=> (2E)-Octadecenoyl-[acp]. (3R)-3-Hydroxyoctadecanoyl-[acyl-carrier protein] <=> (2E)-Octadecenoyl-[acp] + H2O (R07764, EC 2.3.1.-). Catalysed by fatty acid synthase, bacteria type: AH67_01700.
  (2E)-Octadecenoyl-[acp] <=> Octadecanoyl-[acyl-carrier protein]. (2E)-Octadecenoyl-[acp] + NADH + H+ <=> Octadecanoyl-[acyl-carrier protein] + NAD+ (R07765, EC 2.3.1.-). Catalysed by fatty acid synthase, bacteria type: AH67_01700.
  Octanoic acid <=> [Lipoyl-carrier protein E2]-N6-octanoyl-L-lysine. ATP + Octanoic acid + Lipoyl-carrier protein E2 <=> [Lipoyl-carrier protein E2]-N6-octanoyl-L-lysine + AMP + Diphosphate (R12429, EC 6.3.1.20). Catalysed by lipoate---protein ligase: AH67_07365.
  CoA <=> Acyl-carrier protein. CoA + Apo-[acyl-carrier protein] <=> Adenosine 3',5'-bisphosphate + Acyl-carrier protein (R01625, EC 2.7.8.7). Catalysed by holo-[acyl-carrier protein] synthase: AH67_01705.
  Hexadecanoyl-[acp] <=> Palmitoyl-CoA. Hexadecanoyl-[acp] + CoA <=> Palmitoyl-CoA + Acyl-carrier protein (R10700, EC 2.3.1.-). Catalysed by fatty acid synthase, bacteria type: AH67_01700.
  Propanoyl-CoA <=> Propanoyl phosphate. Propanoyl-CoA + Orthophosphate <=> Propanoyl phosphate + CoA (R00921, EC 2.3.1.8). Catalysed by phosphate acetyltransferase: AH67_05115.
  Fumarate <=> L-Aspartate. L-Aspartate <=> Fumarate + Ammonia (R00490, EC 4.3.1.1). Catalysed by aspartate ammonia-lyase: aspA (AH67_05670).
  L-Glutamate <=> L-Glutamine. L-Glutamine + H2O <=> L-Glutamate + Ammonia (R00256, EC 6.3.5.5). Catalysed by carbamoyl-phosphate synthase large subunit: carB; carbamoyl-phosphate synthase small subunit: AH67_03460.
  L-Glutamate <=> D-Glutamate (R00260, EC 5.1.1.3). Catalysed by glutamate racemase: AH67_06800.
  2-Oxoglutarate <=> L-Glutamate. 2 L-Glutamate + NADP+ <=> L-Glutamine + 2-Oxoglutarate + NADPH + H+ (R00114, EC 1.4.1.13). Catalysed by glutamate synthase (NADPH) large chain: AH67_04810; glutamate synthase (NADPH) small chain: gltD.
  (4R)-4-Hydroxy-2-oxoglutarate <=> L-erythro-4-Hydroxyglutamate. L-erythro-4-Hydroxyglutamate + 2-Oxoglutarate <=> (4R)-4-Hydroxy-2-oxoglutarate + L-Glutamate (R05052, EC 2.6.1.1). Catalysed by aspartate aminotransferase: AH67_01640; aspartate aminotransferase: AH67_01305.
  Pyridoxine <=> Pyridoxine phosphate. ATP + Pyridoxine <=> ADP + Pyridoxine phosphate (R01909, EC 2.7.1.35). Catalysed by pyridoxine kinase: AH67_05810.
  Glycine <=> L-Threonine. L-Threonine <=> Glycine + Acetaldehyde (R00751, EC 4.1.2.48). Catalysed by threonine aldolase: AH67_03405.
  Pyruvate <=> Acetyl-CoA. Pyruvate + CoA + NAD+ <=> Acetyl-CoA + CO2 + NADH + H+ (R00209, EC 1.2.1.104). Catalysed by dihydrolipoyl dehydrogenase: AH67_03835.
  Pyruvate <=> Acetyl-CoA. Acetyl-CoA + Formate <=> CoA + Pyruvate (R00212, EC 2.3.1.54). Catalysed by formate C-acetyltransferase: AH67_05905.
  Pyruvate <=> (S)-Lactate. (S)-Lactate + NAD+ <=> Pyruvate + NADH + H+ (R00703, EC 1.1.1.27). Catalysed by L-lactate dehydrogenase: AH67_01725, AH67_06555.
  Pyruvate <=> L-Cysteine. L-Cysteine + H2O <=> Hydrogen sulfide + Pyruvate + Ammonia (R00782, EC 4.4.1.13). Catalysed by cysteine-S-conjugate beta-lyase: AH67_02400; cysteine-S-conjugate beta-lyase: AH67_05855.
  L-Cystine <=> Thiocysteine. L-Cystine + H2O <=> Pyruvate + Ammonia + Thiocysteine (R02408, EC 4.4.1.13). Catalysed by cysteine-S-conjugate beta-lyase: AH67_02400; cysteine-S-conjugate beta-lyase: AH67_05855.
  L-Cysteate <=> 3-Sulfopyruvate. L-Cysteate + 2-Oxoglutarate <=> 3-Sulfopyruvate + L-Glutamate (R02433, EC 2.6.1.1). Catalysed by aspartate aminotransferase: AH67_01640; aspartate aminotransferase: AH67_01305.
  D-Alanine <=> D-Alanyl-D-alanine. ATP + 2 D-Alanine <=> ADP + Orthophosphate + D-Alanyl-D-alanine (R01150, EC 6.3.2.4). Catalysed by D-alanine-D-alanine ligase: AH67_01270.
  3-Sulfinylpyruvate <=> 3-Sulfino-L-alanine. 3-Sulfino-L-alanine + 2-Oxoglutarate <=> 3-Sulfinylpyruvate + L-Glutamate (R02619, EC 2.6.1.1). Catalysed by aspartate aminotransferase: AH67_01640; aspartate aminotransferase: AH67_01305.
  Mercaptopyruvate <=> L-Cysteine. L-Cysteine + 2-Oxoglutarate <=> Mercaptopyruvate + Glutamate (R00896, EC 2.6.1.1). Catalysed by aspartate aminotransferase: AH67_01640; aspartate aminotransferase: AH67_01305.
  Phosphoenolpyruvate <=> Pyruvate. Nucleoside triphosphate + Pyruvate <=> NDP + Phosphoenolpyruvate (R02320, EC 2.7.1.40). Catalysed by pyruvate kinase: AH67_05460.
  2-Oxoglutarate <=> Succinyl-CoA. 2-Oxoglutarate + CoA + NAD+ <=> Succinyl-CoA + CO2 + NADH + H+ (R08549, EC 1.2.1.105). Catalysed by dihydrolipoyl dehydrogenase: AH67_03835.
  Mandelonitrile <=> Prunasin. Prunasin + H2O <=> Mandelonitrile + D-Glucose (R02558, EC 3.2.1.21). Catalysed by beta-glucosidase: AH67_08310; beta-glucosidase: AH67_00695.
  Prunasin <=> Amygdalin. Prunasin + D-Glucose <=> Amygdalin + H2O (R02985, EC 3.2.1.21). Catalysed by beta-glucosidase: AH67_08310; beta-glucosidase: AH67_00695.
  Quercetin <=> Isoquercitrin. Isoquercitrin + H2O <=> Quercetin + beta-D-Glucose (R13065, EC 3.2.1.21). Catalysed by beta-glucosidase: AH67_08310; beta-glucosidase: AH67_00695.
  Itaconate <=> Itaconyl-CoA. ATP + Itaconate + CoA <=> ADP + Orthophosphate + Itaconyl-CoA (R02404, EC 6.2.1.5). Catalysed by succinyl-CoA synthetase alpha subunit: AH67_04405; succinyl-CoA synthetase beta subunit: AH67_04410.
  GTP <=> Guanosine 3'-diphosphate 5'-triphosphate. ATP + GTP <=> AMP + Guanosine 3'-diphosphate 5'-triphosphate (R00429, EC 2.7.6.5). Catalysed by GTP diphosphokinase / guanosine-3',5'-bis(diphosphate) 3'-diphosphatase: AH67_05950; GTP pyrophosphokinase: AH67_06105.
  Guanosine 3'-diphosphate 5'-triphosphate <=> Guanosine 3',5'-bis(diphosphate). Guanosine 3'-diphosphate 5'-triphosphate + H2O <=> Guanosine 3',5'-bis(diphosphate) + Orthophosphate (R03409, EC 3.6.1.11, 3.6.1.40). Catalysed by exopolyphosphatase / guanosine-5'-triphosphate,3'-diphosphate pyrophosphatase: AH67_05610, AH67_07155.
  Guanosine 3',5'-bis(diphosphate) <=> GDP. Guanosine 3',5'-bis(diphosphate) + H2O <=> GDP + Diphosphate (R00336, EC 3.1.7.2). Catalysed by GTP diphosphokinase / guanosine-3',5'-bis(diphosphate) 3'-diphosphatase: AH67_05950.
  GDP <=> GTP. GTP + Pyruvate <=> GDP + Phosphoenolpyruvate (R00430, EC 2.7.1.40). Catalysed by pyruvate kinase: AH67_05460.
  GTP <=> 3',5'-Cyclic GMP. GTP <=> 3',5'-Cyclic GMP + Diphosphate (R00434, EC 4.6.1.1). Catalysed by adenylate cyclase: AH67_07725.
  Guanine <=> GMP. GMP + Diphosphate <=> Guanine + 5-Phospho-alpha-D-ribose 1-diphosphate (R01229, EC 2.4.2.22, 2.4.2.8). Catalysed by hypoxanthine phosphoribosyltransferase: AH67_02765; xanthine phosphoribosyltransferase: AH67_05045.
  Xanthine <=> Xanthosine 5'-phosphate. Xanthosine 5'-phosphate + Diphosphate <=> Xanthine + 5-Phospho-alpha-D-ribose 1-diphosphate (R02142, EC 2.4.2.22, 2.4.2.8). Catalysed by hypoxanthine phosphoribosyltransferase: AH67_02765; xanthine phosphoribosyltransferase: AH67_05045.
  dGTP <=> dGMP. dGTP + H2O <=> dGMP + Diphosphate (R01855, EC 3.6.1.-). Catalysed by XTP/dITP diphosphohydrolase: AH67_01495.
  dGTP <=> Deoxyguanosine. dGTP + H2O <=> Deoxyguanosine + Triphosphate (R01856, EC 3.1.5.1). Catalysed by dGTPase: AH67_03230.
  GTP <=> dGTP. GTP + Formate <=> dGTP + CO2 + H2O (R11633, EC 1.1.98.6). Catalysed by ribonucleoside-triphosphate reductase (formate): AH67_07125.
  Dihydrofolate <=> Folate. Dihydrofolate + NAD+ <=> Folate + NADH + H+ (R02235, EC 1.5.1.3). Catalysed by dihydrofolate reductase: AH67_02530.
  Folate <=> Tetrahydrofolate. Tetrahydrofolate + 2 NAD+ <=> Folate + 2 NADH + 2 H+ (R00937, EC 1.5.1.3). Catalysed by dihydrofolate reductase: AH67_02530.
  Folinic acid <=> 5,10-Methenyltetrahydrofolate. ATP + Folinic acid + H+ <=> ADP + Orthophosphate + 5,10-Methenyltetrahydrofolate (R02301, EC 6.3.3.2). Catalysed by 5-formyltetrahydrofolate cyclo-ligase: AH67_01935.
  Tetrahydrofolate <=> 10-Formyltetrahydrofolate. L-Methionyl-tRNA + 10-Formyltetrahydrofolate <=> Tetrahydrofolate + N-Formylmethionyl-tRNA (R03940, EC 2.1.2.9). Catalysed by methionyl-tRNA formyltransferase: AH67_03505.
  Folate <=> Tetrahydrofolate. Tetrahydrofolate + 2 NADP+ <=> Folate + 2 NADPH + 2 H+ (R00940, EC 1.5.1.3). Catalysed by dihydrofolate reductase: AH67_02530.
  Dihydrofolate <=> Folate. Dihydrofolate + NADP+ <=> Folate + NADPH + H+ (R02236, EC 1.5.1.3). Catalysed by dihydrofolate reductase: AH67_02530.
  L-Methionine <=> Methanethiol. O-Acetyl-L-homoserine + Methanethiol <=> L-Methionine + Acetate (R00651, EC 2.5.1.49). Catalysed by O-acetylhomoserine (thiol)-lyase: AH67_02405, AH67_02795, AH67_05805.
  Adenosine <=> Adenine. Adenosine + Orthophosphate <=> Adenine + alpha-D-Ribose 1-phosphate (R01561, EC 2.4.2.1). Catalysed by purine-nucleoside/S-methyl-5'-thioadenosine phosphorylase / adenosine deaminase: AH67_01795.
  AMP <=> Adenine. AMP + Diphosphate <=> Adenine + 5-Phospho-alpha-D-ribose 1-diphosphate (R00190, EC 2.4.2.7). Catalysed by adenine phosphoribosyltransferase: AH67_04415.
  ATP <=> 3',5'-Cyclic AMP. ATP <=> 3',5'-Cyclic AMP + Diphosphate (R00089, EC 4.6.1.1). Catalysed by adenylate cyclase: AH67_07725.
  dATP <=> dADP. dATP + Pyruvate <=> dADP + Phosphoenolpyruvate (R01138, EC 2.7.1.40). Catalysed by pyruvate kinase: AH67_05460.
  dADP <=> dAMP. ATP + dAMP <=> ADP + dADP (R01547, EC 2.7.4.3). Catalysed by adenylate kinase: AH67_02185.
  ATP <=> dATP. ATP + Formate <=> dATP + CO2 + H2O (R11634, EC 1.1.98.6). Catalysed by ribonucleoside-triphosphate reductase (formate): AH67_07125.
  1-(5'-Phosphoribosyl)-5-amino-4-imidazolecarboxamide <=> 5-Amino-4-imidazolecarboxyamide. 1-(5'-Phosphoribosyl)-5-amino-4-imidazolecarboxamide + Diphosphate <=> 5-Amino-4-imidazolecarboxyamide + 5-Phospho-alpha-D-ribose 1-diphosphate (R04378, EC 2.4.2.7). Catalysed by adenine phosphoribosyltransferase: AH67_04415.
  Inosine <=> Hypoxanthine. Inosine + H2O <=> Hypoxanthine + D-Ribose (R01770, EC 3.2.2.2). Catalysed by inosine/uridine nucleosidase: rihB (AH67_03305).
  Hypoxanthine <=> Adenine. Adenine + H2O <=> Hypoxanthine + Ammonia (R01244, EC 3.5.4.2). Catalysed by adenine deaminase: AH67_05075.
  IMP <=> Hypoxanthine. IMP + Diphosphate <=> Hypoxanthine + 5-Phospho-alpha-D-ribose 1-diphosphate (R01132, EC 2.4.2.8). Catalysed by hypoxanthine phosphoribosyltransferase: AH67_02765.
  Dimethylallyl diphosphate <=> tRNA containing 6-isopentenyladenosine. Dimethylallyl diphosphate + tRNA adenine <=> Diphosphate + tRNA containing 6-isopentenyladenosine (R01122, EC 2.5.1.75). Catalysed by tRNA dimethylallyltransferase: AH67_06095.
  3-Methyl-2-oxobutanoic acid <=> L-Valine. L-Valine + Pyruvate <=> 3-Methyl-2-oxobutanoic acid + L-Alanine (R01215, EC 2.6.1.66). Catalysed by alanine-synthesizing transaminase: AH67_03785, AH67_04605.
  2-Oxobutanoate <=> Propanoyl-CoA. 2-Oxobutanoate + CoA <=> Propanoyl-CoA + Formate (R06987, EC 2.3.1.54). Catalysed by formate C-acetyltransferase: AH67_05905.
  alpha-D-Glucose <=> D-Fructose (R00878, EC 5.3.1.5). Catalysed by xylose isomerase: AH67_02810.
  D-Fructose <=> D-Fructose 6-phosphate. ATP + D-Fructose <=> ADP + D-Fructose 6-phosphate (R00760, EC 2.7.1.4). Catalysed by fructokinase: AH67_06430.
  D-Fructose 1-phosphate <=> Glycerone phosphate. D-Fructose 1-phosphate <=> Glycerone phosphate + D-Glyceraldehyde (R02568, EC 4.1.2.13). Catalysed by fructose-bisphosphate aldolase, class II: AH67_00625.
  alpha-D-Glucose <=> beta-D-Glucose (R01602, EC 5.1.3.3). Catalysed by aldose 1-epimerase: AH67_06365.
  beta-D-Glucose <=> beta-D-Glucose 6-phosphate. Polyphosphate + beta-D-Glucose <=> Polyphosphate + beta-D-Glucose 6-phosphate (R02187, EC 2.7.1.63). Catalysed by polyphosphate glucokinase: AH67_03780.
  alpha-D-Glucose <=> Dextrin. Dextrin + H2O <=> D-Glucose + Dextrin (R01791, EC 3.2.1.10). Catalysed by oligo-1,6-glucosidase: AH67_08505.
  CTP <=> CMP. CTP + H2O <=> CMP + Diphosphate (R00515, EC 3.6.1.-). Catalysed by nucleoside triphosphate pyrophosphatase: AH67_07555.
  Uridine <=> Uracil. Uridine + H2O <=> Uracil + D-Ribose (R01080, EC 3.2.2.3). Catalysed by inosine/uridine nucleosidase: rihB.
  dUDP <=> dUMP. ATP + dUMP <=> ADP + dUDP (R02098, EC 2.7.4.9). Catalysed by dTMP kinase: AH67_01145.
  dUTP <=> UTP. UTP + Formate <=> dUTP + CO2 + H2O (R11635, EC 1.1.98.6). Catalysed by ribonucleoside-triphosphate reductase (formate): AH67_07125.
  CTP <=> dCTP. CTP + Formate <=> dCTP + CO2 + H2O (R11636, EC 1.1.98.6). Catalysed by ribonucleoside-triphosphate reductase (formate): AH67_07125.
  L-Serine <=> Dehydroalanine. L-Serine <=> Dehydroalanine + H2O (R00590, EC 4.3.1.17). Catalysed by L-serine dehydratase: AH67_05595.
  L-Serine <=> L-Cysteine. L-Serine + Hydrogen sulfide <=> L-Cysteine + H2O (R00891, EC 4.2.1.22). Catalysed by cystathionine beta-synthase: AH67_03185.
  Chitobiose <=> N-Acetyl-D-glucosamine. Chitobiose + H2O <=> 2 N-Acetyl-D-glucosamine (R00022, EC 3.2.1.52). Catalysed by beta-N-acetylhexosaminidase: AH67_05650.
  Uroporphyrinogen I <=> Coproporphyrinogen I. Uroporphyrinogen I <=> Coproporphyrinogen I + 4 CO2 (R04972, EC 4.1.1.37). Catalysed by uroporphyrinogen decarboxylase: AH67_02440.
  Hydroxyproline <=> L-1-Pyrroline-3-hydroxy-5-carboxylate. Hydroxyproline + NAD+ <=> L-1-Pyrroline-3-hydroxy-5-carboxylate + NADH + H+ (R03291, EC 1.5.1.2). Catalysed by pyrroline-5-carboxylate reductase: AH67_05765.
  Hydroxyproline <=> L-1-Pyrroline-3-hydroxy-5-carboxylate. Hydroxyproline + NADP+ <=> L-1-Pyrroline-3-hydroxy-5-carboxylate + NADPH + H+ (R03293, EC 1.5.1.2). Catalysed by pyrroline-5-carboxylate reductase: AH67_05765.
  alpha-D-Ribose 1-phosphate <=> D-Ribose 5-phosphate (R01057, EC 5.4.2.2). Catalysed by phosphoglucomutase: AH67_02315.
  UMP <=> UTP. UTP + H2O <=> UMP + Diphosphate (R00662, EC 3.6.1.-). Catalysed by nucleoside triphosphate pyrophosphatase: AH67_07555.
  UMP <=> Uracil. UMP + Diphosphate <=> Uracil + 5-Phospho-alpha-D-ribose 1-diphosphate (R00966, EC 2.4.2.9). Catalysed by uracil phosphoribosyltransferase: AH67_00940.
  Thiamin diphosphate <=> Thiamin triphosphate. Thiamin diphosphate + ADP <=> Thiamin triphosphate + AMP (R11319, EC 2.7.4.3). Catalysed by adenylate kinase: AH67_02185.
  Inositol 1-phosphate <=> myo-Inositol. Inositol 1-phosphate + H2O <=> myo-Inositol + Orthophosphate (R01185, EC 3.1.3.25). Catalysed by myo-inositol-1(or 4)-monophosphatase: AH67_03530.
  1-Phosphatidyl-D-myo-inositol <=> Phosphatidyl-myo-inositol monomannoside. GDP-D-mannose + 1-Phosphatidyl-D-myo-inositol <=> GDP + Phosphatidyl-myo-inositol monomannoside (R12038, EC 2.4.1.345). Catalysed by phosphatidyl-myo-inositol alpha-mannosyltransferase: AH67_04445.
  Phosphatidyl-myo-inositol monomannoside <=> Triacylated phosphatidyl-myo-inositol monomannoside. Acyl-CoA + Phosphatidyl-myo-inositol monomannoside <=> CoA + Triacylated phosphatidyl-myo-inositol monomannoside (R12039, EC 2.3.1.265). Catalysed by phosphatidylinositol dimannoside acyltransferase: AH67_04450.
  Phosphatidyl-myo-inositol dimannoside <=> Triacylated phosphatidyl-myo-inositol dimannoside. Acyl-CoA + Phosphatidyl-myo-inositol dimannoside <=> CoA + Triacylated phosphatidyl-myo-inositol dimannoside (R12042, EC 2.3.1.265). Catalysed by phosphatidylinositol dimannoside acyltransferase: AH67_04450.
